EMBL GEMs Streptococcus parauberis KCTC 11537: Transport
Organism: Streptococcus parauberis KCTC 11537
83 reactions and 60 genes.
The model file names no subsystems; reactions are grouped by the subsystem or pathway that their identifiers have in BiGG, VMH, KEGG or MetaCyc, so a group may be only a fragment of its pathway.

1. 2  hydroxymethyl phenol transport inout via proton symport (2HXMPt6)
   H+ [extracellular space] + 2 Hydroxymethyl phenol [extracellular space] <-> H+ [cytosol] + 2 Hydroxymethyl phenol [cytosol]

2. 2 Phosphoglycolate transport inout via proton symport (2PGLYCt6)
   H+ [extracellular space] + 2-Phosphoglycolate [extracellular space] <-> 2-Phosphoglycolate [cytosol] + H+ [cytosol]

3. 6 Phospho D gluconate transport inout via proton symport (6PGCt6)
   H+ [extracellular space] + 6-Phospho-D-gluconate [extracellular space] <-> 6-Phospho-D-gluconate [cytosol] + H+ [cytosol]

4. L arabinitol transport via passive diffusion (ABTt_1)
   L Arabinitol [extracellular space] <-> L Arabinitol [cytosol]

5. 4 aminobenzoate extracellular to cytosol (ABZtex)
   4-Aminobenzoate [extracellular space] <-> 4-Aminobenzoate [cytosol]

6. L-arabinose transport via ABC system (ARBabc), EC 3.6.3.17
   ATP [cytosol] + H2O [cytosol] + L-Arabinose [extracellular space] -> ADP [cytosol] + L-Arabinose [cytosol] + H+ [cytosol] + Phosphate [cytosol]
   Genes: WP_003105883.1 and WP_041828465.1 and WP_041828611.1

7. L-arabinose transport via proton symport (ARBt2r)
   L-Arabinose [extracellular space] + H+ [extracellular space] <-> L-Arabinose [cytosol] + H+ [cytosol]

8. Arbutin transport via PEPPyr PTS (ARBTpts)
   Phosphoenolpyruvate [cytosol] + Arbutin [extracellular space] -> Arbutin 6-phosphate [cytosol] + Pyruvate [cytosol]
   Genes: WP_002984031.1 and WP_003103270.1 and WP_013793878.1

9. Cadmium transport out via ABC system (CD2abc1), EC 3.6.3.46
   ATP [cytosol] + Cadmium [cytosol] + H2O [cytosol] -> ADP [cytosol] + H+ [cytosol] + Phosphate [cytosol] + Cadmium [extracellular space]
   Genes: WP_003107290.1 or WP_013794333.1

10. Cellobiose transport via PEP:Pyr PTS (CELLBpts_1)
   Phosphoenolpyruvate [cytosol] + Cellobiose [extracellular space] -> Pyruvate [periplasm] + 6pgg c [cytosol]
   Genes: WP_003106050.1

11. Choline transport via ABC system (CHLabc)
   ATP [cytosol] + H2O [cytosol] + Choline [extracellular space] -> ADP [cytosol] + Choline [cytosol] + H+ [cytosol] + Phosphate [cytosol]
   Genes: WP_003106813.1 and WP_003106815.1

12. Citrate transport in via Mg complex (CITt10)
   Citrate [extracellular space] + H+ [extracellular space] + Magnesium [extracellular space] -> Citrate [cytosol] + H+ [cytosol] + Magnesium [cytosol]
   Genes: WP_003105318.1

13. Citrate transport in via Mn complex (CITt11)
   Citrate [extracellular space] + H+ [extracellular space] + Mn2+ [extracellular space] -> Citrate [cytosol] + H+ [cytosol] + Mn2+ [cytosol]
   Genes: WP_003105318.1

14. Citrate transport in via Ni complex (CITt12)
   Citrate [extracellular space] + H+ [extracellular space] + Nickel [extracellular space] -> Citrate [cytosol] + H+ [cytosol] + Nickel [cytosol]
   Genes: WP_003105318.1

15. Citrate transport in via Co complex (CITt13)
   Citrate [extracellular space] + Co2+ [extracellular space] + H+ [extracellular space] -> Citrate [cytosol] + Co2+ [cytosol] + H+ [cytosol]
   Genes: WP_003105318.1

16. Citrate transport in via Zn complex (CITt15)
   Citrate [extracellular space] + H+ [extracellular space] + Zinc [extracellular space] -> Citrate [cytosol] + H+ [cytosol] + Zinc [cytosol]
   Genes: WP_003105318.1

17. Cobalt transport via ABC system (COabc)
   ATP [cytosol] + H2O [cytosol] + Co2+ [extracellular space] -> ADP [cytosol] + Co2+ [cytosol] + H+ [cytosol] + Phosphate [cytosol]
   Genes: WP_013794323.1 and WP_013794324.1

18. COAt
   Coenzyme A [extracellular space] <-> Coenzyme A [cytosol]

19. L-carnitine transport via ABC system (CRNabc)
   ATP [cytosol] + H2O [cytosol] + L-Carnitine [extracellular space] -> ADP [cytosol] + L-Carnitine [cytosol] + H+ [cytosol] + Phosphate [cytosol]
   Genes: WP_003106813.1 and WP_003106815.1

20. Cytosine transport in via proton symport (CSNt2)
   Cytosine [extracellular space] + H+ [extracellular space] -> Cytosine [cytosol] + H+ [cytosol]

21. Diacetyl transport out via proton antiport (DACTt3)
   H+ [extracellular space] + Diacetyl [cytosol] -> H+ [cytosol] + Diacetyl [extracellular space]

22. D-alanine transport via proton symport (DALAt2r)
   D-Alanine [extracellular space] + H+ [extracellular space] <-> D-Alanine [cytosol] + H+ [cytosol]
   Genes: WP_003107508.1

23. Dextrin transport in via proton symport (DEXTRINt2)
   H+ [extracellular space] + Dextrin [extracellular space] -> H+ [cytosol] + Dextrin [cytosol]

24. Dipeptide transport via ABC system  cgly (DIPEPabc15)
   ATP [cytosol] + H2O [cytosol] + Cys-Gly [extracellular space] -> ADP [cytosol] + Cys-Gly [cytosol] + H+ [cytosol] + Phosphate [cytosol]
   Genes: WP_003103717.1 and WP_003103889.1 and WP_003107717.1 and WP_004347295.1

25. D-serine transport via proton symport (DSERt2)
   H+ [extracellular space] + D-Serine [extracellular space] <-> H+ [cytosol] + D-Serine [cytosol]
   Genes: WP_003107508.1

26. Iron (II) transport via ABC system (FE2abc)
   ATP [cytosol] + H2O [cytosol] + Fe2+ [extracellular space] -> ADP [cytosol] + Fe2+ [cytosol] + H+ [cytosol] + Phosphate [cytosol]
   Genes: WP_013794086.1

27. Formate transport in via proton symport (FORt2)
   Formate [extracellular space] + H+ [extracellular space] -> Formate [cytosol] + H+ [cytosol]
   Genes: WP_003102739.1

28. D-fructose transport via PEP:Pyr PTS (FRUpts)
   Phosphoenolpyruvate [cytosol] + D-Fructose [extracellular space] -> D-Fructose 1-phosphate [cytosol] + Pyruvate [cytosol]
   Genes: WP_013793842.1 or (WP_002984031.1 and WP_003103270.1 and WP_013793842.1)

29. D galactose transport in via proton symport (GALt2)
   D-Galactose [extracellular space] + H+ [extracellular space] -> D-Galactose [cytosol] + H+ [cytosol]

30. D-gluconate transport via proton symport, reversible (GLCNt2r)
   D-Gluconate [extracellular space] + H+ [extracellular space] <-> D-Gluconate [cytosol] + H+ [cytosol]

31. D-glucose transport via PEP:Pyr PTS (GLCpts)
   Phosphoenolpyruvate [cytosol] + D-Glucose [extracellular space] -> D-Glucose 6-phosphate [cytosol] + Pyruvate [cytosol]
   Genes: WP_002984031.1 and WP_003103270.1 and WP_013794354.1

32. L-glutamine transport via ABC system (GLNabc), EC 3.6.3.21
   ATP [cytosol] + H2O [cytosol] + L-Glutamine [extracellular space] -> ADP [cytosol] + L-Glutamine [cytosol] + H+ [cytosol] + Phosphate [cytosol]
   Genes: WP_003104005.1 and WP_003104614.1 and WP_003106355.1 and WP_013793731.1

33. L-glutamate transport via ABC system (GLUabc), EC 3.6.3.21
   ATP [cytosol] + H2O [cytosol] + L-Glutamate [extracellular space] -> ADP [cytosol] + L-Glutamate [cytosol] + H+ [cytosol] + Phosphate [cytosol]
   Genes: WP_003102516.1 and WP_013794151.1

34. Glycine betaine transport via ABC system (GLYBabc)
   ATP [cytosol] + H2O [cytosol] + Glycine betaine [extracellular space] -> ADP [cytosol] + Glycine betaine [cytosol] + H+ [cytosol] + Phosphate [cytosol]
   Genes: WP_003106813.1 and WP_003106815.1

35. Glycine betaine transport via proton symport, reversible (GLYBt2r)
   Glycine betaine [extracellular space] + H+ [extracellular space] <-> Glycine betaine [cytosol] + H+ [cytosol]

36. Glycerol transport via uniport (facilitated diffusion) (GLYCt1)
   Glycerol [extracellular space] -> Glycerol [cytosol]
   Genes: WP_003106349.1

37. Hexadecanoate transport via proton symport (HDCAt2pp)
   H+ [periplasm] + Hexadecanoate (n-C16:0) [periplasm] -> H+ [cytosol] + Hexadecanoate (n-C16:0) [cytosol]

38. L histidine reversible transport via proton symport (HISt2r)
   H+ [extracellular space] + L-Histidine [extracellular space] <-> H+ [cytosol] + L-Histidine [cytosol]

39. Ydroxyphenylacetate transport in via proton symporter (HPACt2r)
   H+ [extracellular space] + 4-Hydroxyphenylacetate [extracellular space] <-> H+ [cytosol] + 4-Hydroxyphenylacetate [cytosol]

40. Hydroquinone transport inout via proton symport (HQNt6)
   H+ [extracellular space] + Hydroquinone [extracellular space] <-> H+ [cytosol] + Hydroquinone [cytosol]

41. Isocitrate transport in via Mg complex (ICITt10)
   H+ [extracellular space] + Magnesium [extracellular space] + Isocitrate [extracellular space] -> H+ [cytosol] + Isocitrate [cytosol] + Magnesium [cytosol]
   Genes: WP_003105318.1

42. Indoleacetaldehyde transport  extracellular (ID3ACALDt)
   Indole 3 acetaldehyde [cytosol] <-> Indole 3 acetaldehyde [extracellular space]

43. L isoleucine reversible transport via proton symport (ILEt2r)
   H+ [extracellular space] + L-Isoleucine [extracellular space] <-> H+ [cytosol] + L-Isoleucine [cytosol]
   Genes: WP_037619745.1

44. Lactose transport via PEP:Pyr PTS (LACpts)
   Phosphoenolpyruvate [cytosol] + Lactose [extracellular space] -> Pyruvate [cytosol] + Lactose-6-phosphate [cytosol]

45. L leucine reversible transport via proton symport (LEUt2r)
   H+ [extracellular space] + L-Leucine [extracellular space] <-> H+ [cytosol] + L-Leucine [cytosol]
   Genes: WP_037619745.1

46. Namalate symporter (MALt4)
   L-Malate [extracellular space] + Sodium [extracellular space] -> L-Malate [cytosol] + Sodium [cytosol]
   Genes: WP_004235351.1

47. Maltose transport via ABC system (MALTabc), EC 3.6.3.19
   ATP [cytosol] + H2O [cytosol] + Maltose [extracellular space] -> ADP [cytosol] + H+ [cytosol] + Maltose [cytosol] + Phosphate [cytosol]
   Genes: WP_003103942.1 and WP_003105883.1 and WP_003107166.1

48. D-mannose transport via PEP:Pyr PTS (MANpts)
   Phosphoenolpyruvate [cytosol] + D-Mannose [extracellular space] -> D-Mannose 6-phosphate [cytosol] + Pyruvate [cytosol]
   Genes: WP_013794456.1 or (WP_002984031.1 and WP_003103270.1 and WP_013794456.1)

49. Magnesium transport via ABC system (MG2abc), EC 3.6.3.2
   ATP [cytosol] + H2O [cytosol] + Magnesium [extracellular space] -> ADP [cytosol] + H+ [cytosol] + Magnesium [cytosol] + Phosphate [cytosol]
   Genes: WP_003105810.1

50. Magnesium transport in/out via permease (no H+) (MGt5)
   Magnesium [extracellular space] -> Magnesium [cytosol]
   Genes: WP_013794105.1

51. Manganese transport via ABC system (MNabc), EC 3.6.3.35
   ATP [cytosol] + H2O [cytosol] + Mn2+ [extracellular space] -> ADP [cytosol] + H+ [cytosol] + Mn2+ [cytosol] + Phosphate [cytosol]
   Genes: WP_003104443.1

52. Mannitol transport via PEP:Pyr PTS (MNLpts)
   Phosphoenolpyruvate [cytosol] + D-Mannitol [extracellular space] -> D-Mannitol 1-phosphate [cytosol] + Pyruvate [cytosol]
   Genes: WP_002984031.1 and WP_003103270.1 and WP_013793978.1

53. Manganese transport in via proton symport (MNt2)
   H+ [extracellular space] + Mn2+ [extracellular space] -> H+ [cytosol] + Mn2+ [cytosol]
   Genes: WP_049775730.1

54. Methanesulfonate transport via ABC system (MSO3abc)
   ATP [cytosol] + H2O [cytosol] + Methanesulfonate [extracellular space] -> ADP [cytosol] + H+ [cytosol] + Methanesulfonate [cytosol] + Phosphate [cytosol]

55. O-antigen unit (O5) translocase (OAO5t3pp)
   H+ [periplasm] + Undecaprenyl diphosphate galactose-rhamnose-mannose-abequose-acetyl [cytosol] -> H+ [cytosol] + Undecaprenyl diphosphate galactose-rhamnose-mannose-abequose-acetyl [periplasm]

56. O-antigen unit (O5) translocase (OAO5t3ex)
   Undecaprenyl diphosphate galactose-rhamnose-mannose-abequose-acetyl [periplasm] -> Undecaprenyl diphosphate galactose-rhamnose-mannose-abequose-acetyl [extracellular space]

57. Octadecanoate transport via proton symport (OCDCAt2pp)
   H+ [periplasm] + Octadecanoate (n-C18:0) [periplasm] -> H+ [cytosol] + Octadecanoate (n-C18:0) [cytosol]

58. Octadecenoate transport via proton symport (OCDCEAt2pp)
   H+ [periplasm] + Octadecenoate (n-C18:1) [periplasm] -> H+ [cytosol] + Octadecenoate (n-C18:1) [cytosol]

59. Phosphate transport via ABC system (PIabc), EC 3.6.3.27
   ATP [cytosol] + H2O [cytosol] + Phosphate [extracellular space] -> ADP [cytosol] + H+ [cytosol] + 2 Phosphate [cytosol]
   Genes: WP_003106366.1 or (WP_003102551.1 and WP_003104047.1 and WP_003106960.1 and WP_013793960.1)

60. L-proline transport via ABC system (PROabc)
   ATP [cytosol] + H2O [cytosol] + L-Proline [extracellular space] -> ADP [cytosol] + H+ [cytosol] + Phosphate [cytosol] + L-Proline [cytosol]
   Genes: WP_003106813.1 and WP_003106815.1

61. Raffinose transport in via proton symport (RAFFINt2)
   H+ [extracellular space] + Raffinose [extracellular space] -> H+ [cytosol] + Raffinose [cytosol]

62. Riboflavin transport in via proton symport (RIBFLVt2)
   H+ [extracellular space] + Riboflavin [extracellular space] -> H+ [cytosol] + Riboflavin [cytosol]

63. Salicin transport via PEP:Pyr PTS (SALCpts)
   Phosphoenolpyruvate [cytosol] + Salicin [extracellular space] -> Pyruvate [cytosol] + Salicin 6-phosphate [cytosol]
   Genes: WP_002984031.1 and WP_003103270.1 and WP_013793878.1

64. L serine reversible transport via proton symport (SERt2r)
   H+ [extracellular space] + L-Serine [extracellular space] <-> H+ [cytosol] + L-Serine [cytosol]
   Genes: WP_003107508.1

65. Sulfate transport in via proton symport (SO4t2)
   H+ [extracellular space] + Sulfate [extracellular space] -> H+ [cytosol] + Sulfate [cytosol]
   Genes: WP_003104357.1

66. Spermidine transport in via proton symport (SPMDt2pp)
   H+ [periplasm] + Spermidine [periplasm] -> H+ [cytosol] + Spermidine [cytosol]

67. Sulfur diffusion (St)
   Sulfur [extracellular space] <-> Sulfur [cytosol]
   Genes: none (spontaneous)

68. Succinate efflux via proton symport (SUCCt2b)
   H+ [cytosol] + Succinate [cytosol] -> H+ [extracellular space] + Succinate [extracellular space]

69. Sucrose transport via PEP:Pyr PTS (SUCpts)
   Phosphoenolpyruvate [cytosol] + Sucrose [extracellular space] -> Pyruvate [cytosol] + Sucrose 6-phosphate [cytosol]
   Genes: WP_002984031.1 and WP_003103270.1 and WP_013793640.1

70. Thymine transport inout via proton symport (THMt6)
   H+ [extracellular space] + Thymine [extracellular space] <-> H+ [cytosol] + Thymine [cytosol]

71. L tryptophan reversible transport via proton symport (TRPt2r)
   H+ [extracellular space] + L-Tryptophan [extracellular space] <-> H+ [cytosol] + L-Tryptophan [cytosol]

72. Trithionate transport (TTONtex)
   Trithionate [extracellular space] -> Trithionate [periplasm]

73. Uracil transport in via proton symport (URAt2)
   H+ [extracellular space] + Uracil [extracellular space] -> H+ [cytosol] + Uracil [cytosol]
   Genes: WP_003105983.1

74. Urate permease (URATEt_1)
   H+ [extracellular space] + Urate [extracellular space] <-> H+ [cytosol] + Urate [cytosol]
   Genes: WP_003106816.1

75. L valine reversible transport via proton symport (VALt2r)
   H+ [extracellular space] + L-Valine [extracellular space] <-> H+ [cytosol] + L-Valine [cytosol]
   Genes: WP_037619745.1

76. Xanthine transport in via proton symport (XANt2)
   H+ [extracellular space] + Xanthine [extracellular space] -> H+ [cytosol] + Xanthine [cytosol]
   Genes: WP_003106816.1

77. Zinc transport via ABC system (ZNabc), EC 3.6.3.5
   ATP [cytosol] + H2O [cytosol] + Zinc [extracellular space] -> ADP [cytosol] + H+ [cytosol] + Phosphate [cytosol] + Zinc [cytosol]
   Genes: WP_003104443.1 or (WP_003105804.1 and WP_003108760.1 and WP_041828420.1)

78. Calcium efflux  via ABC system (CA2abc1), EC 3.6.3, 3.6.3.8
   ATP [cytosol] + Calcium [cytosol] + H2O [cytosol] -> ADP [cytosol] + H+ [cytosol] + Phosphate [cytosol] + Calcium [extracellular space]
   Genes: WP_013793760.1

79. Citrate transport in via Ca complex (CITt14)
   Calcium [extracellular space] + Citrate [extracellular space] + H+ [extracellular space] -> Calcium [cytosol] + Citrate [cytosol] + H+ [cytosol]
   Genes: WP_003103413.1 or WP_003105318.1

80. Copper transport via ABC system (Cuabc), EC 3.6.3.4
   ATP [cytosol] + H2O [cytosol] + Cu2+ [extracellular space] -> ADP [cytosol] + Cu2+ [cytosol] + H+ [cytosol] + Phosphate [cytosol]

81. Copper export via ATPase (Cut1), EC 3.6.3.4
   ATP [cytosol] + Cu2+ [cytosol] + H2O [cytosol] -> ADP [cytosol] + H+ [cytosol] + Phosphate [cytosol] + Cu2+ [extracellular space]
   Genes: WP_003107540.1 or WP_004235191.1

82. D-ribose transport via ABC system (RIBabc), EC 3.6.3.17
   ATP [cytosol] + H2O [cytosol] + D-Ribose [extracellular space] -> ADP [cytosol] + H+ [cytosol] + Phosphate [cytosol] + D-Ribose [cytosol]
   Genes: WP_003102471.1 and WP_003105746.1 and WP_003108162.1 and WP_013794163.1

83. D ribose transport out via ABC system (RIBabc1)
   ATP [cytosol] + H2O [cytosol] + D-Ribose [cytosol] -> ADP [cytosol] + H+ [cytosol] + Phosphate [cytosol] + D-Ribose [extracellular space]
   Genes: WP_003102471.1 and WP_003105746.1 and WP_003108162.1 and WP_013794163.1